beta-Alanine metabolism in Arthrobacter sp. 'calajunan'
Subsystem of KBase model GCF_001281115.1, a genome-scale metabolic model of Arthrobacter sp. 'calajunan'. It holds 6 reactions and 18 genes.
The model file names no subsystems; reactions are grouped by the subsystem or pathway that their identifiers have in BiGG, VMH, KEGG or MetaCyc, so a group may be only a fragment of its pathway.

1. 3-Oxopropanoate:NAD+ oxidoreductase (decarboxylating, CoA-acetylating), EC 1.2.1.18, 1.2.1.27
   NAD + CoA + 3-Oxopropanoate <=> NADH + CO2 + Acetyl-CoA  (cytosol)
   Genes: AFL94_RS13290 and AFL94_RS16765
   KEGG R00705

2. L-Alanine:3-oxopropanoate aminotransferase, EC 2.6.1.18
   L-Alanine + 3-Oxopropanoate <=> Pyruvate + beta-Alanine  (cytosol)
   Genes: AFL94_RS01685 and AFL94_RS13255
   KEGG R00907

3. 3-aminopropanal:NAD+ oxidoreductase, EC 1.2.1.-, 1.2.1.19, 1.2.1.3
   NADH + 2 H+ + beta-Alanine <=> H2O + NAD + 3-Aminopropanal  (cytosol)
   Genes: AFL94_RS15365 and AFL94_RS05665 and AFL94_RS02820 and AFL94_RS13355 and AFL94_RS00665 and AFL94_RS03475 and AFL94_RS00260
   KEGG R00904

4. (R)-Pantoate:beta-alanine ligase (AMP-forming), EC 6.3.2.1
   ATP + beta-Alanine + Pantoate => PPi + AMP + 2 H+ + PAN  (cytosol)
   Genes: AFL94_RS00425
   KEGG R02473

5. 3-Hydroxypropionyl-CoA hydro-lyase, EC 4.2.1.116, 4.2.1.17
   3-Hydroxypropanoyl-CoA <=> H2O + Acrylyl-CoA  (cytosol)
   Genes: AFL94_RS12590 and AFL94_RS12465 and AFL94_RS16980 and AFL94_RS10475 and AFL94_RS16400
   KEGG R03045

6. L-aspartate 1-carboxy-lyase (beta-alanine-forming), EC 4.1.1.11, 4.1.1.15
   L-Aspartate + H+ => CO2 + beta-Alanine  (cytosol)
   Genes: AFL94_RS13995
   KEGG R00489